Galactose metabolism in an organism or community that the file does not name
Subsystem of 1496.2021.PATRIC.KEGGprot.bhi (csbl/cdifficile_diet_interactions), a genome-scale metabolic model of an organism or community that the file does not name. It holds 14 reactions and 42 genes.
The model file names no subsystems; reactions are grouped by the subsystem or pathway that their identifiers have in BiGG, VMH, KEGG or MetaCyc, so a group may be only a fragment of its pathway.
The model names genes by KEGG entries, such as scv:A4G25_04595. These are probably homologs, not this organism's own genes.

- beta-Lactose + Protein N-pros-phosphohistidine ⇌ Lactose-6-phosphate + Protein histidine in the cytosol. Protein-N(pai)-phosphohistidine:sugar N(pai)-phosphotransferase (EC 2.7.1.69), encoded by scv:A4G25_04595 or san:gbs1330 or cia:BEN51_10670 or sez:Sez_0459 or sll:SLITO_v1c06890 or str:Sterm_3458 or cbv:U729_2187 or sri:SELR_04240 or str:Sterm_3457 or cac:CA_C2965 or ssch:LH95_06740 or erm:EYR00_14535 or lalw:BTM29_10595 or roc:HF520_11835 or schr:DWB92_03165 or csb:CLSA_c41100.
- Dulcose + Protein N-pros-phosphohistidine ⇌ Galactitol 1-phosphate + Protein histidine in the cytosol. Protein-N(pai)-phosphohistidine:sugar N(pai)-phosphotransferase (EC 2.7.1.69), encoded by cdf:CD630_22810 or cdf:CD630_00410 or toc:Toce_1446 or cdf:CD630_00430 or cdf:CD630_23260 or cdf:CD630_23250 or cdf:CD630_22820 or cdf:CD630_22800 or cdf:CD630_10830 or cdf:CD630_23270 or pdc:CDIF630_00104.
- N-Acetyl-beta-D-galactosamine + Protein N-pros-phosphohistidine ⇌ N-Acetyl-D-galactosamine 6-phosphate + Protein histidine in the cytosol. Protein-N(pai)-phosphohistidine:N-Acetyl-D-galactosamine N(pai)-phosphotransferase (EC 2.7.1.69), encoded by arf:AR1Y2_0555 or stea:C0679_02715.
- UDP-glucose ⇌ UDP-galactose in the cytosol. 4-epimerase (EC 5.1.3.2), encoded by cdf:CD630_27140.
- D-Galactose 1-phosphate + UDP-glucose ⇌ UDP-galactose + Glucose-1-phosphate in the cytosol. UDPglucose:alpha-D-galactose-1-phosphate uridylyltransferase (EC 2.7.7.12), encoded by cdf:CD630_13400.
- D-Tagatose 6-phosphate + CTP ⇌ H+ + CDP + D-Tagatose 1,6-biphosphate in the cytosol. CTP:D-Tagatose 6-phosphate 1-phosphotransferase (EC 2.7.1.11), encoded by pdc:CDIF630_03359 or cdf:CD630_33950.
- D-Tagatose 1,6-biphosphate ⇌ Glycerone-phosphate + Glyceraldehyde3-phosphate in the cytosol. D-Tagatose 1,6-Bisphosphate D-Glyceraldehyde-3-Phosphate-Lyase (Glycerone-Phosphate-Forming) (EC 4.1.2.40), encoded by cdf:CD630_30740 or cdf:CD630_34480 or lgo:JCM16774_0618.
- ITP + D-Tagatose 6-phosphate ⇌ H+ + IDP + D-Tagatose 1,6-biphosphate in the cytosol. ITP:D-Tagatose 6-phosphate 1-phosphotransferase (EC 2.7.1.11), encoded by pdc:CDIF630_03359 or cdf:CD630_33950.
- UTP + D-Tagatose 6-phosphate ⇌ UDP + H+ + D-Tagatose 1,6-biphosphate in the cytosol. UTP:D-Tagatose 6-phosphate 1-phosphotransferase (EC 2.7.1.11), encoded by pdc:CDIF630_03359 or cdf:CD630_33950.
- ATP + D-Tagatose 6-phosphate ⇌ ADP + H+ + D-Tagatose 1,6-biphosphate in the cytosol. ATP:D-tagatose-6-phosphate 1-phosphotransferase (EC 2.7.1.11, 2.7.1.144, 2.7.1.56), encoded by pdc:CDIF630_03359 or cdf:CD630_33950 or cdf:CD630_31100 or cdf:CD630_34510.
- H2O + beta-Lactose ⇌ beta D-Galactose + ALPHA-D-GLUCOSE in the cytosol. Lactose galactohydrolase (EC 3.2.1.108), encoded by mbas:ALGA_0699.
- Sucrose + H2O ⇌ D-Fructose + ALPHA-D-GLUCOSE in the cytosol. Sucrose Alpha-Glucohydrolase (EC 3.2.1.10, 3.2.1.20, 3.2.1.26), encoded by bif:N288_07385 or bcoh:BC6307_05690 or cdf:CD630_04680.
- Stachyose + H2O ⇌ Manninotriose + D-Fructose in the cytosol. Stachyose Fructohydrolase (EC 3.2.1.26), encoded by bcoh:BC6307_05690.
- Melitose + H2O ⇌ Melibiose + D-Fructose in the cytosol. Raffinose Fructohydrolase (EC 3.2.1.26), encoded by bcoh:BC6307_05690.

Genes: scv:A4G25_04595, san:gbs1330, cia:BEN51_10670, sez:Sez_0459, sll:SLITO_v1c06890, str:Sterm_3458, cbv:U729_2187, sri:SELR_04240, str:Sterm_3457, cac:CA_C2965, ssch:LH95_06740, erm:EYR00_14535, lalw:BTM29_10595, roc:HF520_11835, schr:DWB92_03165, csb:CLSA_c41100, cdf:CD630_22810, cdf:CD630_00410, toc:Toce_1446, cdf:CD630_00430, cdf:CD630_23260, cdf:CD630_23250, cdf:CD630_22820, cdf:CD630_22800, cdf:CD630_10830, cdf:CD630_23270, pdc:CDIF630_00104, cdf:CD630_27140, cdf:CD630_30740, cdf:CD630_34480, lgo:JCM16774_0618, pdc:CDIF630_03359, cdf:CD630_33950, cdf:CD630_31100, cdf:CD630_34510, mbas:ALGA_0699, bif:N288_07385, bcoh:BC6307_05690, cdf:CD630_04680, arf:AR1Y2_0555, stea:C0679_02715, cdf:CD630_13400